Path2Models BMID000000141785: Citrate cycle (TCA cycle)
Organism: Arthrobacter sp. (strain FB24)
26 reactions and 59 genes.
The model assigns no subsystems; reactions are grouped by the KEGG pathway of their KEGG reaction, so a group may be only a fragment of its pathway. Arrows are two-way because the pipeline did not curate directions.

1. oxalosuccinate carboxy-lyase (2-oxoglutarate-forming), EC 1.1.1.41, 1.1.1.42, 4.1.1.-
   H(+) + oxalatosuccinate(3-) <=> CO(2) + 2-oxoglutarate  (intracellular)
   Genes: Arth_1092 or MetaCyc_GHIF_1118_MONOMER

2. R00621, EC 1.2.4.2
   2 H(+) + 2-oxoglutarate + Thiamine diphosphate <=> CO(2) + 3-Carboxy-1-hydroxypropyl-ThPP  (intracellular)
   Genes: Arth_2645 or Arth_0665 or Arth_1263 or Arth_1611 or Arth_1612 or Arth_4200 or Arth_4300 or Arth_4469

3. R03316, EC 1.2.4.2
   [Dihydrolipoyllysine-residue succinyltransferase] S-succinyldihydrolipoyllysine + Thiamine diphosphate <=> 3-Carboxy-1-hydroxypropyl-ThPP + Enzyme N6-(lipoyl)lysine  (intracellular)
   Genes: Arth_2645 or Arth_0665 or Arth_1263 or Arth_1611 or Arth_1612 or Arth_4200 or Arth_4300 or Arth_4469

4. R03270, EC 1.2.4.1
   H(+) + [Dihydrolipoyllysine-residue acetyltransferase] S-acetyldihydrolipoyllysine + Thiamine diphosphate <=> 2-Hydroxyethyl-ThPP + Enzyme N6-(lipoyl)lysine  (intracellular)
   Genes: Arth_0509 or Arth_0510 or Arth_1381 or Arth_1382 or Arth_2464 or Arth_2564 or Arth_2565 or Arth_3192 or Arth_3193 or Arth_3414 or Arth_4027 or Arth_4028 or Arth_0508 or Arth_0665 or Arth_1263 or Arth_1383 or Arth_1612 or Arth_2566 or Arth_3191 or Arth_4026 or Arth_4200 or Arth_4300 or Arth_4469

5. pyruvate:thiamin diphosphate acetaldehydetransferase (decarboxylating), EC 1.2.4.1, 2.2.1.6, 4.1.1.1
   H(+) + H(+) + pyruvate + Thiamine diphosphate <=> CO(2) + 2-Hydroxyethyl-ThPP  (intracellular)
   Genes: Arth_0509 or Arth_0510 or Arth_1381 or Arth_1382 or Arth_2464 or Arth_2564 or Arth_2565 or Arth_3192 or Arth_3193 or Arth_3414 or Arth_4027 or Arth_4028 or Arth_0852 or Arth_2538 or Arth_2539 or Arth_3550 or Arth_0508 or Arth_0665 or Arth_1263 or Arth_1383 or Arth_1612 or Arth_2566 or Arth_3191 or Arth_4026 or Arth_4200 or Arth_4300 or Arth_4469 or MetaCyc_GHIF_603_MONOMER or MetaCyc_GHIF_2519_MONOMER or MetaCyc_GHIF_520_MONOMER or MetaCyc_GHIF_1413_MONOMER or MetaCyc_GHIF_2625_MONOMER or MetaCyc_GHIF_3264_MONOMER or MetaCyc_GHIF_4110_MONOMER

6. GTP:oxaloacetate carboxy-lyase (adding GTP;phosphoenolpyruvate-forming), EC 4.1.1.32
   H(+) + oxaloacetate + GTP <=> CO(2) + GDP(2-) + phosphoenolpyruvate  (intracellular)
   Genes: Arth_0667 or Arth_0614 or MetaCyc_GHIF_682_MONOMER

7. ITP:oxaloacetate carboxy-lyase (adding ITP; phosphoenolpyruvate-forming), EC 4.1.1.32, 4.1.1.49
   H(+) + CO(2) + phosphoenolpyruvate + IDP <=> ITP(3-) + oxaloacetate  (intracellular)
   Genes: Arth_0667 or Arth_0614

8. Succinate:CoA ligase (IDP-forming), EC 6.2.1.4
   H(+) + phosphate + IDP + succinyl-CoA(5-) <=> CoA + succinate(2-) + ITP(3-)  (intracellular)
   Genes: Arth_0815 or Arth_0816

9. Succinate:CoA ligase (ADP-forming), EC 6.2.1.4, 6.2.1.5
   ADP + phosphate + succinyl-CoA(5-) <=> CoA + succinate(2-) + ATP  (intracellular)
   Genes: Arth_0815 or Arth_0816

10. Succinate:CoA ligase (GDP-forming), EC 6.2.1.4
   H(+) + CoA + succinate(2-) + GTP <=> GDP(2-) + phosphate + succinyl-CoA(5-)  (intracellular)
   Genes: Arth_0815 or Arth_0816

11. succinyl-CoA:enzyme N6-(dihydrolipoyl)lysine S-succinyltransferase, EC 2.3.1.61
   dihydrolipoylprotein + succinyl-CoA(5-) <=> CoA + [Dihydrolipoyllysine-residue succinyltransferase] S-succinyldihydrolipoyllysine  (intracellular)
   Genes: Arth_1611 or Arth_0665 or Arth_1263 or Arth_1612 or Arth_2645 or Arth_4200 or Arth_4300 or Arth_4469

12. 2-oxoglutarate:ferredoxin oxidoreductase (decarboxylating), EC 1.2.7.3
   2 H(+) + CO(2) + 2 reduced ferredoxin + succinyl-CoA(5-) <=> CoA + 2 oxidized ferredoxin + 2-oxoglutarate  (intracellular)
   Genes: Arth_0665 or Arth_1263 or Arth_1611 or Arth_1612 or Arth_2645 or Arth_4200 or Arth_4300 or Arth_4469

13. Isocitrate:NAD+ oxidoreductase (decarboxylating), EC 1.1.1.286, 1.1.1.41
   NAD(+) + isocitrate(3-) <=> NADH(2-) + CO(2) + 2-oxoglutarate  (intracellular)
   Genes: Arth_1092

14. pyruvate:ferredoxin 2-oxidoreductase (CoA-acetylating), EC 1.2.7.-, 1.2.7.1
   H(+) + CO(2) + reduced ferredoxin + acetyl-CoA(4-) <=> CoA + oxidized ferredoxin + pyruvate  (intracellular)
   Genes: Arth_0508 or Arth_0509 or Arth_0510 or Arth_0665 or Arth_1263 or Arth_1381 or Arth_1382 or Arth_1383 or Arth_1612 or Arth_2464 or Arth_2564 or Arth_2565 or Arth_2566 or Arth_3191 or Arth_3192 or Arth_3193 or Arth_3414 or Arth_4026 or Arth_4027 or Arth_4028 or Arth_4200 or Arth_4300 or Arth_4469

15. Pyruvate:carbon-dioxide ligase (ADP-forming), EC 6.4.1.1
   pyruvate + ATP + bicarbonate <=> H(+) + oxaloacetate + ADP + phosphate  (intracellular)
   Genes: Arth_1546 or MetaCyc_GHIF_1582_MONOMER

16. acetyl-CoA:oxaloacetate C-acetyltransferase (thioester-hydrolysing), EC 2.3.3.1, 2.3.3.3, 4.1.3.7
   H2O + acetyl-CoA(4-) + oxaloacetate <=> H(+) + CoA + citrate  (intracellular)
   Genes: Arth_1523 or Arth_2811 or Arth_1391 or Arth_3032 or MetaCyc_GHIF_2877_MONOMER

17. citrate hydro-lyase (cis-aconitate-forming), EC 4.2.1.3, 4.2.1.4
   H2O + cis-aconitate(3-) <=> citrate  (intracellular)
   Genes: Arth_1644 or MetaCyc_GHIF_1680_MONOMER

18. acetyl-CoA:oxaloacetate C-acetyltransferase [(pro-S)-carboxymethyl-forming, ADP-phosphorylating], EC 2.3.3.8, 4.1.3.6
   CoA + citrate + ATP <=> acetyl-CoA(4-) + oxaloacetate + ADP + phosphate  (intracellular)
   Genes: Arth_1523 or Arth_2811 or Arth_1391 or Arth_3032

19. acetyl-CoA:enzyme N6-(dihydrolipoyl)lysine S-acetyltransferase, EC 2.3.1.12
   dihydrolipoylprotein + acetyl-CoA(4-) <=> CoA + [Dihydrolipoyllysine-residue acetyltransferase] S-acetyldihydrolipoyllysine  (intracellular)
   Genes: Arth_0508 or Arth_1383 or Arth_2566 or Arth_3191 or Arth_4026 or Arth_0509 or Arth_0510 or Arth_0665 or Arth_1263 or Arth_1381 or Arth_1382 or Arth_1612 or Arth_2464 or Arth_2564 or Arth_2565 or Arth_3192 or Arth_3193 or Arth_3414 or Arth_4027 or Arth_4028 or Arth_4200 or Arth_4300 or Arth_4469

20. ATP:oxaloacetate carboxy-lyase (transphosphorylating;phosphoenolpyruvate-forming), EC 4.1.1.49
   CO(2) + ADP + phosphoenolpyruvate <=> ATP + oxaloacetate  (intracellular)
   Genes: Arth_0614 or Arth_0667

21. (S)-malate:NAD+ oxidoreductase, EC 1.1.1.299, 1.1.1.37, 1.1.1.38
   H(+) + NADH(2-) + oxaloacetate <=> NAD(+) + (S)-malate  (intracellular)
   Genes: MetaCyc_GHIF_4060_MONOMER

22. (S)-malate hydro-lyase (fumarate-forming), EC 4.2.1.2
   H2O + fumarate(2-) <=> (S)-malate  (intracellular)
   Genes: Arth_1181 or MetaCyc_GHIF_1208_MONOMER

23. enzyme N6-(dihydrolipoyl)lysine:NAD+ oxidoreductase, EC 1.8.1.4
   H(+) + NADH(2-) + Enzyme N6-(lipoyl)lysine <=> dihydrolipoylprotein + NAD(+)  (intracellular)
   Genes: Arth_0665 or Arth_1263 or Arth_1612 or Arth_4200 or Arth_4300 or Arth_4469 or Arth_1611 or Arth_2645 or Arth_0508 or Arth_0509 or Arth_0510 or Arth_1381 or Arth_1382 or Arth_1383 or Arth_2464 or Arth_2564 or Arth_2565 or Arth_2566 or Arth_3191 or Arth_3192 or Arth_3193 or Arth_3414 or Arth_4026 or Arth_4027 or Arth_4028

24. Succinate:ubiquinone oxidoreductase, EC 1.3.5.1
   succinate(2-) + Ubiquinone <=> Ubiquinol + fumarate(2-)  (intracellular)
   Genes: Arth_1128 or Arth_1129 or Arth_1130 or Arth_1131

25. Isocitrate:NADP+ oxidoreductase, EC 1.1.1.42
   H(+) + oxalatosuccinate(3-) + NADPH <=> NADP(+) + isocitrate(3-)  (intracellular)
   Genes: Arth_1092

26. isocitrate hydro-lyase (cis-aconitate-forming), EC 4.2.1.3
   H2O + cis-aconitate(3-) <=> isocitrate(3-)  (intracellular)
   Genes: Arth_1644